Path2Models BMID000000141710: Tryptophan metabolism
Organism: Burkholderia phymatum (strain DSM 17167 / STM815)
23 reactions and 75 genes.
The model assigns no subsystems; reactions are grouped by the KEGG pathway of their KEGG reaction, so a group may be only a fragment of its pathway. Arrows are two-way because the pipeline did not curate directions.

1. (S)-3-Hydroxybutanoyl-CoA hydro-lyase, EC 4.2.1.-, 4.2.1.116, 4.2.1.17, 4.2.1.55
   H2O + crotonoyl-CoA(4-) <-> (S)-3-hydroxybutanoyl-CoA(4-)  (intracellular)
   Genes: Bphy_0198 or Bphy_2431 or Bphy_2688 or MetaCyc_GI4Z_6494_MONOMER or MetaCyc_GI4Z_6747_MONOMER or MetaCyc_GI4Z_7143_MONOMER or MetaCyc_GI4Z_3248_MONOMER or MetaCyc_GI4Z_3629_MONOMER or MetaCyc_GI4Z_4145_MONOMER or MetaCyc_GI4Z_4915_MONOMER or MetaCyc_GI4Z_4961_MONOMER or MetaCyc_GI4Z_5208_MONOMER or MetaCyc_GI4Z_5209_MONOMER or MetaCyc_GI4Z_5356_MONOMER or MetaCyc_GI4Z_201_MONOMER or MetaCyc_GI4Z_393_MONOMER or MetaCyc_GI4Z_771_MONOMER or MetaCyc_GI4Z_2033_MONOMER or MetaCyc_GI4Z_2481_MONOMER or MetaCyc_GI4Z_2746_MONOMER or MetaCyc_GI4Z_2749_MONOMER

2. (S)-3-Hydroxybutanoyl-CoA:NAD+ oxidoreductase, EC 1.1.1.157, 1.1.1.211, 1.1.1.35
   H(+) + NADH(2-) + acetoacetyl-CoA(4-) <-> (S)-3-hydroxybutanoyl-CoA(4-) + NAD(+)  (intracellular)
   Genes: Bphy_0386 or Bphy_1028 or Bphy_7224 or Bphy_1983 or Bphy_3284 or Bphy_5650

3. 2-oxoadipate dehydrogenase complex, EC 1.2.1.52, 1.2.4.2, 1.8.1.4, 2.3.1.61
   CoA + 2-oxoadipate(2-) + NAD(+) <-> NADH(2-) + CO(2) + glutaryl-CoA(5-)  (intracellular)
   Genes: Bphy_1721 or Bphy_6318

4. Glutaryl-CoA:(acceptor) 2,3-oxidoreductase (decarboxylating), EC 1.3.8.6, 1.3.99.7
   CO(2) + crotonoyl-CoA(4-) + a reduced electron-transfer flavoprotein <-> Electron-transferring flavoprotein + glutaryl-CoA(5-)  (intracellular)
   Genes: Bphy_2438

5. L-tryptophan:oxygen 2-oxidoreductase (decarboxylating), EC 1.13.12.3
   dioxygen + L-tryptophan zwitterion <-> CO(2) + H2O + indole-3-acetamide  (intracellular)
   Genes: Bphy_7769 or MetaCyc_GI4Z_7846_MONOMER

6. Indole-3-acetamide amidohydrolase, EC 3.5.1.4
   H2O + indole-3-acetamide <-> NH4(+) + indole-3-acetate  (intracellular)
   Genes: Bphy_0110 or Bphy_4842 or MetaCyc_GI4Z_7845_MONOMER or MetaCyc_GI4Z_7875_MONOMER or MetaCyc_GI4Z_6380_MONOMER or MetaCyc_GI4Z_3304_MONOMER or MetaCyc_GI4Z_4627_MONOMER or MetaCyc_GI4Z_5545_MONOMER or MetaCyc_GI4Z_112_MONOMER or MetaCyc_GI4Z_728_MONOMER or MetaCyc_GI4Z_4916_MONOMER

7. Indole-3-acetaldehyde:NAD+ oxidoreductase, EC 1.2.1.3
   H2O + indole-3-acetaldehyde + NAD(+) <-> 2 H(+) + NADH(2-) + indole-3-acetate  (intracellular)
   Genes: Bphy_0010 or Bphy_2174 or Bphy_3885 or Bphy_4653 or Bphy_4949 or Bphy_5796 or Bphy_6577 or Bphy_6831 or MetaCyc_GI4Z_5701_MONOMER or MetaCyc_GI4Z_3889_MONOMER

8. 3-Indoleacetonitrile aminohydrolase, EC 3.5.5.1
   H(+) + indole-3-acetonitrile + 2 H2O <-> H(+) + NH4(+) + indole-3-acetate  (intracellular)
   Genes: Bphy_2508 or MetaCyc_GI4Z_6249_MONOMER or MetaCyc_GI4Z_4635_MONOMER or MetaCyc_GI4Z_15_MONOMER or MetaCyc_GI4Z_1213_MONOMER or MetaCyc_GI4Z_2559_MONOMER or MetaCyc_GI4Z_5255_MONOMER

9. 5-Hydroxyindoleacetaldehyde:NAD+ oxidoreductase, EC 1.2.1.3
   2 H(+) + NADH(2-) + (5-hydroxyindol-3-yl)acetate <-> (5-hydroxyindol-3-yl)acetaldehyde + H2O + NAD(+)  (intracellular)
   Genes: Bphy_0010 or Bphy_2174 or Bphy_3885 or Bphy_4653 or Bphy_4949 or Bphy_5796 or Bphy_6577 or Bphy_6831 or MetaCyc_GI4Z_5701_MONOMER or MetaCyc_GI4Z_3889_MONOMER

10. 5-hydroxyindoleacetaldehyde:oxygen oxidoreductase, EC 1.2.3.1
   H(+) + (5-hydroxyindol-3-yl)acetate + hydrogen peroxide <-> (5-hydroxyindol-3-yl)acetaldehyde + H2O + dioxygen  (intracellular)
   Genes: Bphy_0010 or Bphy_2174 or Bphy_3885 or Bphy_4653 or Bphy_4949 or Bphy_5796 or Bphy_6577 or Bphy_6831

11. R02670, EC 1.11.1.21, 1.11.1.6
   2 H(+) + 2 hydrogen peroxide + 2 superoxide + Cinnavalininate <-> 2 3-hydroxyanthranilate + 4 dioxygen  (intracellular)
   Genes: Bphy_2521 or Bphy_4001 or Bphy_5484

12. 3-Hydroxy-L-kynurenine hydrolase, EC 3.7.1.3
   H2O + 3-hydroxy-L-kynurenine zwitterion <-> H(+) + L-alanine zwitterion + 3-hydroxyanthranilate  (intracellular)
   Genes: Bphy_0507 or MetaCyc_GI4Z_513_MONOMER

13. 3-Hydroxyanthranilate:oxygen 3,4-oxidoreductase (decyclizing), EC 1.13.11.6
   H(+) + cis,cis-2-amino-3-(3-oxoprop-1-enyl)but-2-enedioate <-> 3-hydroxyanthranilate + dioxygen  (intracellular)

14. L-tryptophan:oxygen 2,3-oxidoreductase (decyclizing), EC 1.13.11.11, 1.13.11.52
   dioxygen + L-tryptophan zwitterion <-> N-formyl-L-kynurenine zwitterion  (intracellular)
   Genes: Bphy_0506

15. N-Formyl-L-kynurenine amidohydrolase, EC 3.5.1.9
   H(+) + L-kynurenine zwitterion + formate <-> N-formyl-L-kynurenine zwitterion + H2O  (intracellular)
   Genes: Bphy_0508

16. Formylkynurenine hydrolase, EC 3.7.1.3
   H(+) + N-formylanthranilate + L-alanine zwitterion <-> N-formyl-L-kynurenine zwitterion + H2O  (intracellular)
   Genes: Bphy_0507

17. L-Kynurenine,NADPH:oxygen oxidoreductase (3-hydroxylating), EC 1.14.13.9
   H2O + NADP(+) + 3-hydroxy-L-kynurenine zwitterion <-> H(+) + L-kynurenine zwitterion + dioxygen + NADPH  (intracellular)

18. L-Kynurenine hydrolase, EC 3.7.1.3
   H2O + L-kynurenine zwitterion <-> H(+) + anthranilate + L-alanine zwitterion  (intracellular)
   Genes: Bphy_0507 or MetaCyc_GI4Z_513_MONOMER

19. N-Formylanthranilate amidohydrolase, EC 3.5.1.9
   H2O + N-formylanthranilate <-> H(+) + anthranilate + formate  (intracellular)
   Genes: Bphy_0508

20. Aryl-formylamine amidohydrolase, EC 3.5.1.9
   H2O + 5-hydroxy-N-formylkynurenine <-> H(+) + 5-hydroxy-L-kynurenine + formate  (intracellular)
   Genes: Bphy_0508

21. Indole-3-acetamide hydro-lyase, EC 4.2.1.84
   indole-3-acetamide <-> indole-3-acetonitrile + H2O  (intracellular)

22. Acetyl-CoA:acetyl-CoA C-acetyltransferase, EC 2.3.1.16, 2.3.1.9
   CoA + acetoacetyl-CoA(4-) <-> 2 acetyl-CoA(4-)  (intracellular)
   Genes: Bphy_0178 or Bphy_0970 or Bphy_0975 or Bphy_1030 or Bphy_1703 or Bphy_4497 or Bphy_4922 or Bphy_4941

23. R04293
   H2O + quinolinate(2-) <-> cis,cis-2-amino-3-(3-oxoprop-1-enyl)but-2-enedioate  (intracellular)

Genes: Bphy_0386, Bphy_1028, Bphy_7224, Bphy_1983, Bphy_3284, Bphy_5650, Bphy_0198, Bphy_2431, Bphy_2688, MetaCyc_GI4Z_6494_MONOMER, MetaCyc_GI4Z_6747_MONOMER, MetaCyc_GI4Z_7143_MONOMER, MetaCyc_GI4Z_3248_MONOMER, MetaCyc_GI4Z_3629_MONOMER, MetaCyc_GI4Z_4145_MONOMER, MetaCyc_GI4Z_4915_MONOMER, MetaCyc_GI4Z_4961_MONOMER, MetaCyc_GI4Z_5208_MONOMER, MetaCyc_GI4Z_5209_MONOMER, MetaCyc_GI4Z_5356_MONOMER, MetaCyc_GI4Z_201_MONOMER, MetaCyc_GI4Z_393_MONOMER, MetaCyc_GI4Z_771_MONOMER, MetaCyc_GI4Z_2033_MONOMER, MetaCyc_GI4Z_2481_MONOMER, MetaCyc_GI4Z_2746_MONOMER, MetaCyc_GI4Z_2749_MONOMER, Bphy_0178, Bphy_0970, Bphy_0975, Bphy_1030, Bphy_1703, Bphy_4497, Bphy_4922, Bphy_4941, Bphy_2438, Bphy_2521, Bphy_4001, Bphy_5484, Bphy_0508, Bphy_1721, Bphy_6318, Bphy_0507, MetaCyc_GI4Z_513_MONOMER, Bphy_0506, Bphy_7769, MetaCyc_GI4Z_7846_MONOMER, Bphy_0010, Bphy_2174, Bphy_3885, Bphy_4653, Bphy_4949, Bphy_5796, Bphy_6577, Bphy_6831, MetaCyc_GI4Z_5701_MONOMER, MetaCyc_GI4Z_3889_MONOMER, Bphy_0110, Bphy_4842, MetaCyc_GI4Z_7845_MONOMER, MetaCyc_GI4Z_7875_MONOMER, MetaCyc_GI4Z_6380_MONOMER, MetaCyc_GI4Z_3304_MONOMER, MetaCyc_GI4Z_4627_MONOMER, MetaCyc_GI4Z_5545_MONOMER, MetaCyc_GI4Z_112_MONOMER, MetaCyc_GI4Z_728_MONOMER, MetaCyc_GI4Z_4916_MONOMER, Bphy_2508, MetaCyc_GI4Z_6249_MONOMER, MetaCyc_GI4Z_4635_MONOMER, MetaCyc_GI4Z_15_MONOMER, MetaCyc_GI4Z_1213_MONOMER, MetaCyc_GI4Z_2559_MONOMER, MetaCyc_GI4Z_5255_MONOMER